Cardiolipin Biosynthesis CL(i-14:0/19:0/24:0/a-25:0) (PW247453)

Organism: Homo sapiens
Category: Metabolic

Description
Cardiolipin (CL) is an important component of the inner mitochondrial membrane where it constitutes about 20% of the total lipid composition. It is essential for the optimal function of numerous enzymes that are involved in mitochondrial energy metabolism (Wikipedia). Cardiolipin biosynthesis occurs mainly in the mitochondria, but there also exists an alternative synthesis route for CDP-diacylglycerol that takes place in the endoplasmic reticulum. This second route may supplement this pathway. All membrane-localized enzymes are coloured dark green in the image. First, dihydroxyacetone phosphate (or glycerone phosphate) from glycolysis is used by the cytosolic enzyme glycerol-3-phosphate dehydrogenase [NAD(+)] to synthesize sn-glycerol 3-phosphate. Second, the mitochondrial outer membrane enzyme glycerol-3-phosphate acyltransferase esterifies an acyl-group to the sn-1 position of sn-glycerol 3-phosphate to form 1-acyl-sn-glycerol 3-phosphate (lysophosphatidic acid or LPA). Third, the enzyme 1-acyl-sn-glycerol-3-phosphate acyltransferase converts LPA into phosphatidic acid (PA or 1,2-diacyl-sn-glycerol 3-phosphate) by esterifying an acyl-group to the sn-2 position of the glycerol backbone. PA is then transferred to the inner mitochondrial membrane to continue cardiolipin synthesis. Fourth, magnesium-dependent phosphatidate cytidylyltransferase catalyzes the conversion of PA into CDP-diacylglycerol. Fifth, CDP-diacylglycerol--glycerol-3-phosphate 3-phosphatidyltransferase synthesizes phosphatidylglycerophosphate (PGP). Sixth, phosphatidylglycerophosphatase and protein-tyrosine phosphatase dephosphorylates PGP to form phosphatidylglycerol (PG). Last, cardiolipin synthase catalyzes the synthesis of cardiolipin by transferring a phosphatidyl group from a second CDP-diacylglycerol to PG. It requires a divalent metal cation cofactor.

Reactions among these elements
1. Dihydroxyacetone phosphate + NADH => Glycerol 3-phosphate + NAD; enzyme: Glycerol-3-phosphate dehydrogenase [NAD(+)], cytoplasmic (GPD1)
2. Isotetradecanoyl-CoA + Glycerol 3-phosphate => Coenzyme A + LysoPA(i-14:0/0:0); enzyme: Glycerol-3-phosphate acyltransferase (GPAM)

Proteins
Glycerol-3-phosphate dehydrogenase [NAD(+)], cytoplasmic (GPD1, P21695); 1-Acyl-sn-glycerol-3-phosphate acyltransferase epsilon (AGPAT5, Q9NUQ2); Phosphatidate cytidylyltransferase 2 (CDS2, O95674); CDP-diacylglycerol--glycerol-3-phosphate 3-phosphatidyltransferase, mitochondrial (PGS1, Q32NB8); Phosphatidylglycerophosphatase and protein-tyrosine phosphatase 1 (PTPMT1, Q8WUK0); Cardiolipin synthase (CRLS1, Q9UJA2); Glycerol-3-phosphate acyltransferase

Genes in the diagram
GPAM

Metabolites
Coenzyme A; Cytidine monophosphate; Cytidine triphosphate; Dihydroxyacetone phosphate; Glycerol 3-phosphate; Hydrogen Ion; Isotetradecanoyl-CoA; LysoPA(i-14:0/0:0); NAD; NADH; Nonadecanoyl-CoA; PG(16:0/16:0); Phosphate; Pyrophosphate; Water

References
PMID 16678169, PMID 21173190, PMID 22409430, PMID 18238778, PMID 16460752